Citrate cycle (TCA cycle) in Bacillus coagulans (strain 2-6)
Subsystem of Path2Models BMID000000140915, a genome-scale metabolic model of Bacillus coagulans (strain 2-6). It holds 26 reactions and 42 genes.
The model assigns no subsystems; reactions are grouped by the KEGG pathway of their KEGG reaction, so a group may be only a fragment of its pathway. Arrows are two-way because the pipeline did not curate directions.

1. oxalosuccinate carboxy-lyase (2-oxoglutarate-forming) (MNXR5404_i), EC 1.1.1.41, 1.1.1.42, 4.1.1.-
   H(+) + oxalatosuccinate(3-) <=> CO(2) + 2-oxoglutarate  (intracellular)
   Genes: BCO26_1963

2. R00621 (MNXR59171_i), EC 1.2.4.2
   2 H(+) + 2-oxoglutarate + Thiamine diphosphate <=> CO(2) + 3-Carboxy-1-hydroxypropyl-ThPP  (intracellular)
   Genes: BCO26_1275 or BCO26_0965 or BCO26_1276 or BCO26_1409 or BCO26_1640

3. R03316 (MNXR59473_i), EC 1.2.4.2
   [Dihydrolipoyllysine-residue succinyltransferase] S-succinyldihydrolipoyllysine + Thiamine diphosphate <=> 3-Carboxy-1-hydroxypropyl-ThPP + Enzyme N6-(lipoyl)lysine  (intracellular)
   Genes: BCO26_1275 or BCO26_0965 or BCO26_1276 or BCO26_1409 or BCO26_1640

4. R03270 (MNXR59470_i), EC 1.2.4.1
   H(+) + [Dihydrolipoyllysine-residue acetyltransferase] S-acetyldihydrolipoyllysine + Thiamine diphosphate <=> 2-Hydroxyethyl-ThPP + Enzyme N6-(lipoyl)lysine  (intracellular)
   Genes: BCO26_0962 or BCO26_0963 or BCO26_1406 or BCO26_1407 or BCO26_0964 or BCO26_0965 or BCO26_1408 or BCO26_1409 or BCO26_1640

5. pyruvate:thiamin diphosphate acetaldehydetransferase (decarboxylating) (MNXR59103_i), EC 1.2.4.1, 2.2.1.6, 4.1.1.1
   H(+) + H(+) + pyruvate + Thiamine diphosphate <=> CO(2) + 2-Hydroxyethyl-ThPP  (intracellular)
   Genes: BCO26_0962 or BCO26_0963 or BCO26_1406 or BCO26_1407 or BCO26_2303 or BCO26_2366 or BCO26_2367 or BCO26_0964 or BCO26_0965 or BCO26_1408 or BCO26_1409 or BCO26_1640 or MetaCyc_GHC1_983_MONOMER or MetaCyc_GHC1_1428_MONOMER

6. ATP:oxaloacetate carboxy-lyase (transphosphorylating;phosphoenolpyruvate-forming) (MNXR4383_i), EC 4.1.1.49
   CO(2) + ADP + phosphoenolpyruvate <=> ATP + oxaloacetate  (intracellular)
   Genes: BCO26_2067 or BCO26_0529 or MetaCyc_GHC1_545_MONOMER or MetaCyc_GHC1_2090_MONOMER

7. acetyl-CoA:oxaloacetate C-acetyltransferase (thioester-hydrolysing) (MNXR1298_i), EC 2.3.3.1, 2.3.3.3, 4.1.3.7
   H2O + acetyl-CoA(4-) + oxaloacetate <=> H(+) + CoA + citrate  (intracellular)
   Genes: BCO26_0545 or BCO26_1964 or MetaCyc_GHC1_561_MONOMER or MetaCyc_GHC1_1987_MONOMER

8. citrate hydro-lyase (cis-aconitate-forming) (MNXR443_i), EC 4.2.1.3, 4.2.1.4
   H2O + cis-aconitate(3-) <=> citrate  (intracellular)
   Genes: BCO26_1352 or MetaCyc_GHC1_1373_MONOMER

9. acetyl-CoA:oxaloacetate C-acetyltransferase [(pro-S)-carboxymethyl-forming, ADP-phosphorylating] (MNXR389_i), EC 2.3.3.8, 4.1.3.6
   CoA + citrate + ATP <=> acetyl-CoA(4-) + oxaloacetate + ADP + phosphate  (intracellular)
   Genes: BCO26_0545 or BCO26_1964

10. acetyl-CoA:enzyme N6-(dihydrolipoyl)lysine S-acetyltransferase (MNXR15075_i), EC 2.3.1.12
   dihydrolipoylprotein + acetyl-CoA(4-) <=> CoA + [Dihydrolipoyllysine-residue acetyltransferase] S-acetyldihydrolipoyllysine  (intracellular)
   Genes: BCO26_0964 or BCO26_1408 or BCO26_0962 or BCO26_0963 or BCO26_0965 or BCO26_1406 or BCO26_1407 or BCO26_1409 or BCO26_1640

11. pyruvate:ferredoxin 2-oxidoreductase (CoA-acetylating) (MNXR56605_i), EC 1.2.7.-, 1.2.7.1
   H(+) + CO(2) + reduced ferredoxin + acetyl-CoA(4-) <=> CoA + oxidized ferredoxin + pyruvate  (intracellular)
   Genes: BCO26_0962 or BCO26_0963 or BCO26_0964 or BCO26_0965 or BCO26_1406 or BCO26_1407 or BCO26_1408 or BCO26_1409 or BCO26_1640 or BCO26_2284

12. 2-oxoglutarate:ferredoxin oxidoreductase (decarboxylating) (MNXR3972_i), EC 1.2.7.3
   2 H(+) + CO(2) + 2 reduced ferredoxin + succinyl-CoA(5-) <=> CoA + 2 oxidized ferredoxin + 2-oxoglutarate  (intracellular)
   Genes: BCO26_0965 or BCO26_1275 or BCO26_1276 or BCO26_1409 or BCO26_1640

13. Isocitrate:NAD+ oxidoreductase (decarboxylating) (MNXR31728_i), EC 1.1.1.286, 1.1.1.41
   NAD(+) + isocitrate(3-) <=> NADH(2-) + CO(2) + 2-oxoglutarate  (intracellular)
   Genes: BCO26_1963

14. GTP:oxaloacetate carboxy-lyase (adding GTP;phosphoenolpyruvate-forming) (MNXR55831_i), EC 4.1.1.32
   H(+) + oxaloacetate + GTP <=> CO(2) + GDP(2-) + phosphoenolpyruvate  (intracellular)
   Genes: BCO26_0529 or BCO26_2067 or MetaCyc_GHC1_545_MONOMER

15. ITP:oxaloacetate carboxy-lyase (adding ITP; phosphoenolpyruvate-forming) (MNXR57656_i), EC 4.1.1.32, 4.1.1.49
   H(+) + CO(2) + phosphoenolpyruvate + IDP <=> ITP(3-) + oxaloacetate  (intracellular)
   Genes: BCO26_0529 or BCO26_2067

16. Succinate:CoA ligase (IDP-forming) (MNXR59181_i), EC 6.2.1.4
   H(+) + phosphate + IDP + succinyl-CoA(5-) <=> CoA + succinate(2-) + ITP(3-)  (intracellular)
   Genes: BCO26_1117 or BCO26_1118

17. Succinate:CoA ligase (ADP-forming) (MNXR4958_i), EC 6.2.1.4, 6.2.1.5
   ADP + phosphate + succinyl-CoA(5-) <=> CoA + succinate(2-) + ATP  (intracellular)
   Genes: BCO26_1117 or BCO26_1118

18. Succinate:CoA ligase (GDP-forming) (MNXR55927_i), EC 6.2.1.4
   H(+) + CoA + succinate(2-) + GTP <=> GDP(2-) + phosphate + succinyl-CoA(5-)  (intracellular)
   Genes: BCO26_1117 or BCO26_1118

19. succinyl-CoA:enzyme N6-(dihydrolipoyl)lysine S-succinyltransferase (MNXR15076_i), EC 2.3.1.61
   dihydrolipoylprotein + succinyl-CoA(5-) <=> CoA + [Dihydrolipoyllysine-residue succinyltransferase] S-succinyldihydrolipoyllysine  (intracellular)
   Genes: BCO26_1276 or BCO26_0965 or BCO26_1275 or BCO26_1409 or BCO26_1640

20. Succinate:ubiquinone oxidoreductase (MNXR35686_i), EC 1.3.5.1
   succinate(2-) + Ubiquinone <=> Ubiquinol + fumarate(2-)  (intracellular)
   Genes: BCO26_1910 or BCO26_1911 or BCO26_1913

21. (S)-malate hydro-lyase (fumarate-forming) (MNXR2338_i), EC 4.2.1.2
   H2O + fumarate(2-) <=> (S)-malate  (intracellular)
   Genes: BCO26_0741 or MetaCyc_GHC1_761_MONOMER

22. (S)-malate:NAD+ oxidoreductase (MNXR3464_i), EC 1.1.1.299, 1.1.1.37, 1.1.1.38
   H(+) + NADH(2-) + oxaloacetate <=> NAD(+) + (S)-malate  (intracellular)
   Genes: BCO26_1962 or MetaCyc_GHC1_1985_MONOMER or MetaCyc_GHC1_3007_MONOMER

23. enzyme N6-(dihydrolipoyl)lysine:NAD+ oxidoreductase (MNXR60456_i), EC 1.8.1.4
   H(+) + NADH(2-) + Enzyme N6-(lipoyl)lysine <=> dihydrolipoylprotein + NAD(+)  (intracellular)
   Genes: BCO26_0965 or BCO26_1409 or BCO26_1640 or BCO26_1275 or BCO26_1276 or BCO26_1637 or BCO26_1638 or BCO26_1639 or BCO26_0962 or BCO26_0963 or BCO26_0964 or BCO26_1406 or BCO26_1407 or BCO26_1408

24. Pyruvate:carbon-dioxide ligase (ADP-forming) (MNXR4112_i), EC 6.4.1.1
   pyruvate + ATP + bicarbonate <=> H(+) + oxaloacetate + ADP + phosphate  (intracellular)
   Genes: MetaCyc_GHC1_1681_MONOMER

25. Isocitrate:NADP+ oxidoreductase (MNXR35657_i), EC 1.1.1.42
   H(+) + oxalatosuccinate(3-) + NADPH <=> NADP(+) + isocitrate(3-)  (intracellular)
   Genes: BCO26_1963

26. isocitrate hydro-lyase (cis-aconitate-forming) (MNXR30609_i), EC 4.2.1.3
   H2O + cis-aconitate(3-) <=> isocitrate(3-)  (intracellular)
   Genes: BCO26_1352